MetaCyc:pyrimidine deoxyribonucleotides de novo biosynthesis I in an organism or community that the file does not name
Subsystem of Model Exported from COBRA Toolbox (emilpaulitz/PCM), a genome-scale metabolic model of an organism or community that the file does not name. It holds 7 reactions and 1 gene.

1. ATP:dTDP phosphotransferase
   Adenosine 5-triphosphate + H+, proton + dTDP -> Adenosine 5-diphosphate + dTTP  (chloroplast)
   Genes: ATAre_1_5G61000

2. ATP:dTDP phosphotransferase (reversible)
   Adenosine 5-diphosphate + dTTP -> Adenosine 5-triphosphate + H+, proton + dTDP  (chloroplast)
   Genes: ATAre_1_5G61000

3. ATP:dCDP phosphotransferase
   Adenosine 5-triphosphate + H+, proton + dCDP -> Adenosine 5-diphosphate + dCTP  (chloroplast)
   Genes: ATAre_1_5G61000

4. ATP:dCDP phosphotransferase (reversible)
   Adenosine 5-diphosphate + dCTP -> Adenosine 5-triphosphate + H+, proton + dCDP  (chloroplast)
   Genes: ATAre_1_5G61000

5. ATP:dUDP phosphotransferase
   Adenosine 5-triphosphate + dUDP -> Adenosine 5-diphosphate + dUTP  (chloroplast)
   Genes: ATAre_1_5G61000

6. ATP:dUDP phosphotransferase (reversible)
   Adenosine 5-diphosphate + dUTP -> Adenosine 5-triphosphate + dUDP  (chloroplast)
   Genes: ATAre_1_5G61000

7. dUTP nucleotidohydrolase
   H2O, water + H+, proton + dUTP -> Diphosphate, Pyrophosphate + dUMP  (chloroplast)
   Note: Evidence and GPR from Uniprot or BRENDA